Pentose phosphate pathway in Escherichia coli FDA505
Subsystem of AGORA2 Escherichia coli FDA505, a genome-scale metabolic model of Escherichia coli FDA505, version 2.01. It holds 27 reactions and 36 genes.

- 5-Dehydro-D-gluconate + H+ + NADPH ⇌ D-gluconate + NADP+ in the cytosol. 5-dehydro-D-gluconate reductase (EC 1.1.1.69), no gene assigned. MetaNetX MNXR7181.
- ATP + D-gluconate → 6-Phospho-D-gluconate + ADP + H+ in the cytosol. gluconokinase (EC 2.7.1.12), encoded by (WP_000108330.1 or ECFDA505_RS05320) or (ECFDA505_RS05320 or WP_000108330.1). Rhea 19436; KEGG R01737; MetaNetX MNXR100390.
- 6-Phospho-D-gluconate → 2-Dehydro-3-deoxy-D-gluconate 6-phosphate + H2O in the cytosol. 6-phosphogluconate dehydratase (EC 4.2.1.12), encoded by 1005471.3.2376_2.peg. MetaNetX MNXR1874.
- 2-Dehydro-3-deoxy-D-gluconate 6-phosphate → Glyceraldehyde 3-phosphate + Pyruvate in the cytosol. 2-dehydro-3-deoxy-phosphogluconate aldolase (EC 4.1.2.14), no gene assigned.
- 2-deoxy-D-ribose 5-phosphate(2-) ⇌ Acetaldehyde + Glyceraldehyde 3-phosphate in the cytosol. 2-Deoxy-D-ribose-5-phosphate acetaldehyde-lyase (EC 4.1.2.4), encoded by ECFDA505_RS00290. MetaNetX MNXR50871.
- Glyceraldehyde 3-phosphate + Sedoheptulose 7-phosphate ⇌ D-Erythrose 4-phosphate + D-Fructose 6-phosphate in the cytosol. Transaldolase (EC 2.2.1.2), encoded by 1005471.3.3128_41.peg or 1005471.3.5196_41.peg. KEGG R01827; MetaNetX MNXR104715.
- Sedoheptulose 1,7-bisphosphate ⇌ Dihydroxyacetone phosphate + D-Erythrose 4-phosphate in the cytosol. Sedoheptulose 1,7-bisphosphate D-glyceraldehyde-3-phosphate-lyase (EC 4.1.2.13), encoded by (ECFDA505_RS07680 or ECFDA505_RS30950) or ECFDA505_RS11880 or WP_000440775.1. MetaNetX MNXR2186.
- D-Erythrose 4-phosphate + D-xylulose 5-phosphate(2-) ⇌ D-Fructose 6-phosphate + Glyceraldehyde 3-phosphate in the cytosol. Transketolase (EC 2.2.1.1), encoded by 1005471.3.3129_42.peg or 1005471.3.3622_42.peg. KEGG R01830; MetaNetX MNXR104869.
- H+ + Thiamine diphosphate + D-xylulose 5-phosphate(2-) ⇌ alpha,beta-Dihydroxyethyl-ThDP + Glyceraldehyde 3-phosphate in the cytosol. D-xylulose-5-phosphate:thiamin diphosphate glycolaldehydetransferase, encoded by WP_000006821.1.
- alpha-D-Ribose 5-phosphate + D-xylulose 5-phosphate(2-) ⇌ Glyceraldehyde 3-phosphate + Sedoheptulose 7-phosphate in the cytosol. Transketolase (EC 2.2.1.1), encoded by 1005471.3.3129_42.peg or 1005471.3.3622_42.peg. MetaNetX MNXR104868.
- ATP + Sedoheptulose 7-phosphate → ADP + H+ + Sedoheptulose 1,7-bisphosphate in the cytosol. ATPSedoheptulose 7-phosphate 1-phosphotransferase (EC 2.7.1.11), encoded by ECFDA505_RS02495. MetaNetX MNXR4174.
- 6-Phospho-D-gluconate + NADP+ → CO2 + NADPH + D-ribulose 5-phosphate(2-) in the cytosol. Phosphogluconate Dehydrogenase (EC 1.1.1.351, 1.1.1.44), encoded by 1005471.3.2633_18.peg. Rhea 10119; KEGG R01528; MetaNetX MNXR100389.
- D-ribulose 5-phosphate(2-) ⇌ D-xylulose 5-phosphate(2-) in the cytosol. Ribulose 5-Phosphate 3-Epimerase (EC 5.1.3.1), encoded by ECFDA505_RS05600 or WP_000816280.1. KEGG R01529; MetaNetX MNXR104083.
- alpha-D-Ribose 5-phosphate ⇌ D-ribulose 5-phosphate(2-) in the cytosol. Ribose-5-Phosphate Isomerase (EC 5.3.1.6), no gene assigned. MetaNetX MNXR104084.
- ATP + 2-deoxy-D-ribose → 2-deoxy-D-ribose 5-phosphate(2-) + ADP + H+ in the cytosol. Deoxyribokinase (EC 2.7.1.15), encoded by ECFDA505_RS03265 or WP_000621641.1 or WP_001300603.1. Rhea 30874; KEGG R02750; MetaNetX MNXR97781.
- 2-Deoxy-D-ribose 1-phosphate ⇌ 2-deoxy-D-ribose 5-phosphate(2-) in the cytosol. 2-Deoxy-D-Ribose 1-Phosphate 1, 5-Phosphomutase Ec:5.4.2.7, encoded by (WP_000816471.1 or ECFDA505_RS00280) or ECFDA505_RS01325. MetaNetX MNXR4396.
- D-Glucose 6-phosphate + NADP+ → 6-phospho-D-glucono-1,5-lactone + H+ + NADPH in the cytosol. glucose 6-phosphate dehydrogenase, encoded by WP_000301737.1 or ECFDA505_RS13345.
- 6-phospho-D-glucono-1,5-lactone + H2O → 6-Phospho-D-gluconate + H+ in the cytosol. 6-Phosphogluconolactonase (EC 3.1.1.31), encoded by 1005471.3.865_32.peg. Rhea 12559; KEGG R02035; MetaNetX MNXR102539.
- D-glucose [periplasm] + H2O [periplasm] + Ubiquinone-8 [cytosol] → D-gluconate [periplasm] + H+ [periplasm] + Ubiquinol-8 [cytosol]. Glucose dehydrogenase (ubiquinone-8 as acceptor), periplasmatic, no gene assigned.
- Sedoheptulose + ATP ⇌ Sedoheptulose 1-phosphate + ADP + H+ in the cytosol. ATP:Sedoheptulose 1-Phosphotransferase (EC 2.7.1.3), encoded by ECFDA505_RS02195. KEGG R03819.
- 5-Dehydro-D-gluconate + H+ + NADH ⇌ L-Idonate + NAD+ in the cytosol. L-idonate 5-dehydrogenase (EC 1.1.1.264), no gene assigned. MetaNetX MNXR21918.
- alpha-D-Ribose 1-phosphate ⇌ alpha-D-Ribose 5-phosphate in the cytosol. Phosphopentomutase (EC 5.4.2.-, 5.4.2.2, 5.4.2.7), encoded by (ECFDA505_RS00280 or WP_000816471.1) or (WP_000775783.1 or ECFDA505_RS15915) or ECFDA505_RS01325. MetaNetX MNXR103115.
- ATP + alpha-D-Ribose 5-phosphate ⇌ AMP + H+ + 5-Phospho-alpha-D-ribose 1-diphosphate in the cytosol. Phosphoribosylpyrophosphate Synthetase (EC 2.7.6.1), encoded by ECFDA505_RS16900 or WP_001298109.1. MetaNetX MNXR103215.
- ATP + D-ribose → ADP + H+ + alpha-D-Ribose 5-phosphate in the cytosol. Ribokinase (EC 2.7.1.15), encoded by ECFDA505_RS03265 or WP_000621641.1 or WP_001300603.1. MetaNetX MNXR103431.
- ATP + D-ribulose → ADP + H+ + D-ribulose 5-phosphate(2-) in the cytosol. D-Ribulokinase (EC 2.7.1.47), encoded by (ECFDA505_RS24240 or WP_000951872.1) or (WP_001195634.1 or ECFDA505_RS11845).
- ATP + L-Ribulose → ADP + H+ + L-Ribulose 5-phosphate in the cytosol. L-ribulokinase (L-ribulose) (EC 2.7.1.16), encoded by ECFDA505_RS24240 or WP_000951872.1. MetaNetX MNXR5448.
- ATP + D-xylulose → ADP + H+ + D-xylulose 5-phosphate(2-) in the cytosol. Xylulokinase (EC 2.7.1.17), encoded by ECFDA505_RS04335. KEGG R01639; MetaNetX MNXR105255.

Genes: ECFDA505_RS03265, WP_000621641.1, WP_001300603.1, ECFDA505_RS00290, 1005471.3.2376_2.peg, ECFDA505_RS07680, ECFDA505_RS30950, ECFDA505_RS11880, WP_000440775.1, WP_000301737.1, ECFDA505_RS13345, 1005471.3.2633_18.peg, WP_000108330.1, ECFDA505_RS05320, ECFDA505_RS02195, ECFDA505_RS02495, 1005471.3.865_32.peg, ECFDA505_RS00280, WP_000816471.1, WP_000775783.1, ECFDA505_RS15915, ECFDA505_RS01325, ECFDA505_RS16900, WP_001298109.1, ECFDA505_RS24240, WP_000951872.1, WP_001195634.1, ECFDA505_RS11845, ECFDA505_RS05600, WP_000816280.1, 1005471.3.3128_41.peg, 1005471.3.5196_41.peg, WP_000006821.1, 1005471.3.3129_42.peg, 1005471.3.3622_42.peg, ECFDA505_RS04335